Propanoate metabolism in Wolinella succinogenes (strain ATCC 29543 / DSM 1740 / LMG 7466 / NCTC 11488 / FDC 602W)
Subsystem of Path2Models BMID000000141982, a genome-scale metabolic model of Wolinella succinogenes (strain ATCC 29543 / DSM 1740 / LMG 7466 / NCTC 11488 / FDC 602W). It holds 7 reactions and 12 genes.
The model assigns no subsystems; reactions are grouped by the KEGG pathway of their KEGG reaction, so a group may be only a fragment of its pathway. Arrows are two-way because the pipeline did not curate directions.

1. Acetyl-CoA:carbon-dioxide ligase (ADP-forming) (MNXR358_i), EC 6.4.1.2
   H(+) + malonyl-CoA(5-) + ADP + phosphate <=> acetyl-CoA(4-) + ATP + bicarbonate  (intracellular)
   Genes: WS0157 or WS0628 or WS1072 or WS1074

2. (2S,3R)-3-Hydroxybutane-1,2,3-tricarboxylate hydro-lyase (MNXR3548_i), EC 4.2.1.99
   (2S,3R)-3-hydroxybutane-1,2,3-tricarboxylate <=> (Z)-but-2-ene-1,2,3-tricarboxylate + H2O  (intracellular)
   Genes: WS1187

3. Propionyladenylate:CoA propionyltransferase (MNXR5630_i), EC 6.2.1.1, 6.2.1.17
   H(+) + AMP + propionyl-CoA(4-) <=> CoA + propanoyl-AMP(1-)  (intracellular)
   Genes: WS0595

4. ATP:propanoate adenylyltransferase (MNXR5887_i), EC 2.8.3.1, 6.2.1.1, 6.2.1.17
   H(+) + ATP + propionate <=> diphosphate(3-) + propanoyl-AMP(1-)  (intracellular)
   Genes: WS0595

5. 2-oxobutanoate:ferredoxin 2-oxidoreductase (CoA-propanoylating) (MNXR6978_i), EC 1.2.7.1, 1.2.7.2
   2 H(+) + CO(2) + 2 reduced ferredoxin + propionyl-CoA(4-) <=> CoA + 2-oxobutanoate + 2 oxidized ferredoxin  (intracellular)
   Genes: WS2128 or WS2130 or WS2131 or WS2132

6. Succinate:CoA ligase (ADP-forming) (MNXR4958_i), EC 6.2.1.4, 6.2.1.5
   ADP + phosphate + succinyl-CoA(5-) <=> CoA + succinate(2-) + ATP  (intracellular)
   Genes: WS1065 or WS1066

7. Succinate:CoA ligase (GDP-forming) (MNXR55927_i), EC 6.2.1.4
   H(+) + CoA + succinate(2-) + GTP <=> GDP(2-) + phosphate + succinyl-CoA(5-)  (intracellular)
   Genes: WS1065 or WS1066

Genes: WS1065, WS1066, WS0157, WS0628, WS1072, WS1074, WS1187, WS0595, WS2128, WS2130, WS2131, WS2132